Phosphatidylcholine Biosynthesis PC(18:3(9Z,12Z,15Z)/14:1(9Z)) (SMP0131004)

Organism: Mus musculus
Category: Metabolite Pathway / Metabolic

Reactions among these elements:
1. Ethanolamine + Adenosine triphosphate => O-Phosphoethanolamine + Adenosine diphosphate + Hydrogen Ion; catalyst: Choline/ethanolamine kinase (Chka)
2. Cytidine triphosphate + O-Phosphoethanolamine => Pyrophosphate + CDP-ethanolamine; catalyst: Ethanolamine-phosphate cytidylyltransferase (Pcyt2)
3. CDP-ethanolamine + DG(18:3(9Z,12Z,15Z)/14:1(9Z)/0:0) => Cytidine monophosphate + PE(18:3(9Z,12Z,15Z)/14:1(9Z)); catalyst: Choline/ethanolaminephosphotransferase
4. S-Adenosylmethionine + PE(18:3(9Z,12Z,15Z)/14:1(9Z)) => S-Adenosylhomocysteine + PE-NMe(18:3(9Z,12Z,15Z)/14:1(9Z)); catalyst: Phosphatidylethanolamine N-methyltransferase
5. PE-NMe(18:3(9Z,12Z,15Z)/14:1(9Z)) + S-Adenosylmethionine => PE-NMe2(18:3(9Z,12Z,15Z)/14:1(9Z)) + S-Adenosylhomocysteine; catalyst: Phosphatidylethanolamine N-methyltransferase
6. S-Adenosylmethionine + PE-NMe2(18:3(9Z,12Z,15Z)/14:1(9Z)) => S-Adenosylhomocysteine + PC(18:3(9Z,12Z,15Z)/14:1(9Z)); catalyst: Phosphatidylethanolamine N-methyltransferase
7. Choline + Adenosine triphosphate => Phosphorylcholine + Adenosine diphosphate; catalyst: Choline/ethanolamine kinase (Chka)
8. Phosphorylcholine + Cytidine triphosphate + Hydrogen Ion => CDP-Choline + Pyrophosphate; catalyst: Choline-phosphate cytidylyltransferase (Pcyt1a)
9. CDP-Choline + DG(18:3(9Z,12Z,15Z)/14:1(9Z)/0:0) => Cytidine monophosphate + Hydrogen Ion + PC(18:3(9Z,12Z,15Z)/14:1(9Z)); catalyst: Choline/ethanolaminephosphotransferase
10. PS(18:3(9Z,12Z,15Z)/14:1(9Z)) => PE(18:3(9Z,12Z,15Z)/14:1(9Z)) + Carbon dioxide; catalyst: Phosphatidylserine decarboxylase

Proteins:
Ethanolamine-phosphate cytidylyltransferase (Pcyt2, Q922E4); Phosphatidylethanolamine N-methyltransferase (Pemt, Q61907); Phosphatidylethanolamine N-methyltransferase (Pemt, Q8R0I1); Choline-phosphate cytidylyltransferase; Choline/ethanolamine kinase; Choline/EthanolaminePhosphoTransferase

Genes in the diagram:
Chka, Cept1

Metabolites:
Adenosine diphosphate; Adenosine triphosphate; Carbon dioxide; CDP-Choline; CDP-ethanolamine; Choline; Cytidine monophosphate; Cytidine triphosphate; DG(18:3(9Z,12Z,15Z)/14:1(9Z)/0:0); Ethanolamine; Hydrogen Ion; O-Phosphoethanolamine; PC(18:3(9Z,12Z,15Z)/14:1(9Z)); PE(18:3(9Z,12Z,15Z)/14:1(9Z)); PE-NMe(18:3(9Z,12Z,15Z)/14:1(9Z)); PE-NMe2(18:3(9Z,12Z,15Z)/14:1(9Z)); Phosphorylcholine; PS(18:3(9Z,12Z,15Z)/14:1(9Z)); Pyrophosphate; S-Adenosylhomocysteine; S-Adenosylmethionine

Summary:
Phosphatidylcholines (PC) are a class of phospholipids that incorporate a phosphocholine headgroup into a diacylglycerol backbone. They are the most abundant phospholipid in eukaryotic cell membranes and has both structural and signalling roles. In eukaryotes, there exist two phosphatidylcholine biosynthesis pathways: the Kennedy pathway and the methylation pathway. The Kennedy pathway begins with the direct phosphorylation of free choline into phosphocholine followed by conversion into CDP-choline and subsequently phosphatidylcholine. It is the major synthesis route in animals. The methylation pathway involves the 3 successive methylations of phosphatidylethanolamine to form phosphatidylcholine. The first reaction of the Kennedy pathway involves the cytosol-localized enzyme choline/ethanolamine kinase catalyzing the conversion of choline into phosphocholine. Second, choline-phosphate cytidylyltransferase, localized to the endoplasmic reticulum membrane, catalyzes the conversion of phosphocholine to CDP-choline. Last, choline/ethanolaminephosphotransferase catalyzes phosphatidylcholine biosynthesis from CDP-choline. It requires either magnesium or manganese ions as cofactors. A parallel Kennedy pathway forms phosphatidylethanolamine from ethanolamine - the only difference being a different enzyme, ethanolamine-phosphate cytidylyltransferase, catalyzing the second step. Phosphatidylethanolamine is also synthesized from phosphatidylserine in the mitochondrial membrane by phosphatidylserine decarboxylase. Phosphatidylethanolamine funnels into the methylation pathway in which phosphatidylethanolamine N-methyltransferase (PEMT) then catalyzes three sequential N-methylation steps to convert phosphatidylethanolamine to phosphatidylcholine. PEMT uses S-adenosyl-L-methionine as a methyl donor.

References:
PMID 8307580, PMID 7918629, PMID 9148929, PMID 15489334, PMID 21183079, PMID 9714798, PMID 10706593, PMID 19468303